# Nucleotide excision repair - Streptococcus pyogenes A20 (serotype M1)
KEGG pathway spya03420
Organism: Streptococcus pyogenes A20 (serotype M1) (Prokaryotes > Bacteria > Bacilli > Streptococcus)
Genes are placed on KEGG's reference pathway by orthology. The organism may not use every step.
Class: Genetic Information Processing > Replication and repair

Nucleotide excision repair (NER) is a mechanism to recognize and repair bulky DNA damage caused by compounds, environmental carcinogens, and exposure to UV-light. In humans hereditary defects in the NER pathway are linked to at least three diseases: xeroderma pigmentosum (XP), Cockayne syndrome (CS), and trichothiodystrophy (TTD). The repair of damaged DNA involves at least 30 polypeptides within two different sub-pathways of NER known as transcription-coupled repair (TCR-NER) and global genome repair (GGR-NER). TCR refers to the expedited repair of lesions located in the actively transcribed strand of genes by RNA polymerase II (RNAP II). In GGR-NER the first step of damage recognition involves XPC-hHR23B complex together with XPE complex (in prokaryotes, uvrAB complex). The following steps of GGR-NER and TCR-NER are similar.

Genes
- ligA (A20_0617): DNA ligase, NAD-dependent [K01972; EC 6.5.1.2]
- polA (A20_0209): DNA polymerase I family protein [K02335; EC 2.7.7.7]
- pcrA (A20_1012c): ATP-dependent DNA helicase PcrA [K03657; EC 5.6.2.4]
- uvrA (A20_1598c): excinuclease ABC subunit A [K03701]
- uvrB (A20_1109c): excinuclease ABC subunit B [K03702]
- uvrC (A20_0831): excinuclease ABC subunit C [K03703]
- mfd (A20_0007): transcription-repair coupling factor [K03723; EC 5.6.2.4]
